Streptomycin biosynthesis in Shewanella sp. S8
Subsystem of Shewanella_sp__S8_bc8__testmultiplegenomes_RAST_fbamodel_SEED_model (TheMEMOLab/SalmonMicrobialGenomeAtlas_SMGA), a genome-scale metabolic model of Shewanella sp. S8. It holds 5 reactions and 6 genes.
The model file names no subsystems; reactions are grouped by the subsystem or pathway that their identifiers have in BiGG, VMH, KEGG or MetaCyc, so a group may be only a fragment of its pathway.

1. dTTP:alpha-D-glucose-1-phosphate thymidylyltransferase, EC 2.7.7.24
   Glucose-1-phosphate + TTP -> PPi + dTDPglucose  (cytosol_0)
   Genes: Shewanella_sp._S8_bc8__testmultiplegenomes.RAST.CDS.2415

2. dTDPglucose 4,6-hydro-lyase, EC 4.2.1.46
   dTDPglucose -> H2O + dTDP-4-oxo-6-deoxy-D-glucose  (cytosol_0)
   Genes: Shewanella_sp._S8_bc8__testmultiplegenomes.RAST.CDS.2410

3. dTDP-4-dehydro-6-deoxy-D-glucose 3,5-epimerase, EC 5.1.3.13
   dTDP-4-oxo-6-deoxy-D-glucose <-> dTDP-4-oxo-L-rhamnose  (cytosol_0)
   Genes: Shewanella_sp._S8_bc8__testmultiplegenomes.RAST.CDS.2416

4. dTDP-6-deoxy-L-mannose:NADP+ 4-oxidoreductase, EC 1.1.1.133
   NADP + dTDP-rhamnose <-> NADPH + H+ + dTDP-4-oxo-L-rhamnose  (cytosol_0)
   Genes: Shewanella_sp._S8_bc8__testmultiplegenomes.RAST.CDS.365 or Shewanella_sp._S8_bc8__testmultiplegenomes.RAST.CDS.3853

5. 1D myo Inositol 3 phosphate phosphohydrolase, EC 3.1.3.25
   H2O + Inositol 3-phosphate -> Phosphate + L-Inositol  (cytosol_0)
   Genes: Shewanella_sp._S8_bc8__testmultiplegenomes.RAST.CDS.2961